Tryptophan metabolism in Anaerolinea thermolimosa
Subsystem of 229919.9 (emmamglass/ProbioticsAndWomensHealth), a genome-scale metabolic model of Anaerolinea thermolimosa. It holds 6 reactions and 6 genes.
The model file names no subsystems; reactions are grouped by the subsystem or pathway that their identifiers have in BiGG, VMH, KEGG or MetaCyc, so a group may be only a fragment of its pathway.
Identifiers like pjd:Pjdr2_5004 are KEGG genes, often of other species, which seem to stand in for this genome's matching genes.

reaction | equation | compartment | EC | gene rule | PMID
rxn38702_c: Indole Acetamide Hydrolase | Indole-3-acetamide + H2O → Indoleacetate + NH3 | cytosol | 3.5.1.4 | pjd:Pjdr2_5004 or lagg:B0E33_10030 | -
rxn34212_c: Arylformamidase | N-Formylkynurenine + H2O ⇌ L-Kynurenine + Formate + H+ | cytosol | 3.5.1.9 | nkr:NKOR_09360 | -
rxn03362_c: Aryl-formylamine amidohydrolase | 5-Hydroxy-N-formylkynurenine + H2O ⇌ 5-Hydroxykynurenine + Formate + H+ | cytosol | 3.5.1.9 | nkr:NKOR_09360 | -
rxn00729_c: N-Formylanthranilate amidohydrolase | Formylanthranilate + H2O ⇌ Formate + H+ + Anthranilate | cytosol | 3.5.1.9 | nkr:NKOR_09360 | -
rxn11962_c: Hydorogen-peroxide:hydrogen-peroxide oxidoreductase | 2 3-Hydroxyanthranilate + 4 O2 → 2 O2- + Cinnavalininate + 2 H2O2 + 2 H+ | cytosol | 1.11.1.21, 1.11.1.6 | hau:Haur_0032 or rsa:RSal33209_0845 | -
rxn02743_c: 2-Aminomuconate Aminohydrolase | o-Aminomuconate + H2O → 4-Oxalocrotonate + NH3 | cytosol | 3.5.99.5 | sufl:FIL70_14010 | -

Genes: pjd:Pjdr2_5004, lagg:B0E33_10030, nkr:NKOR_09360, hau:Haur_0032, rsa:RSal33209_0845, sufl:FIL70_14010